One subsystem of blankName (saracardoso/Metabolic_Models), a genome-scale metabolic model of Homo sapiens: 30 reactions and 6 genes.

1. MAR02152, EC 2.3.1.85, 2.3.1.179
   acetyl-[ACP] + H+ + malonyl-[ACP] → [ACP] + acetoacetyl-[ACP] + CO2  (cytosol)
   Genes: OXSM or FASN
   Evidence: PMID 11750882, 4452359, 6137188, 7567999, 7834997, 8962082

2. MAR02153, EC 2.3.1.85, 2.3.1.86, 1.1.1.100
   acetoacetyl-[ACP] + H+ + NADPH → (R)-3-hydroxybutanoyl-[ACP] + NADP+  (cytosol)
   Genes: FASN
   Evidence: PMID 11750882, 4452359, 6137188, 7567999, 7834997, 8962082

3. MAR02154, EC 2.3.1.85, 4.2.1.59
   (R)-3-hydroxybutanoyl-[ACP] → but-2-enoyl-[ACP] + H2O  (cytosol)
   Genes: FASN
   Evidence: PMID 6137188, 8962082

4. MAR02155, EC 2.1.3.85, 1.3.1.39
   but-2-enoyl-[ACP] + H+ + NADPH → butyryl-[ACP] + NADP+  (cytosol)
   Genes: PECR or MECR or FASN

5. MAR02156, EC 2.3.1.85, 2.3.1.41, 2.3.1.179
   butyryl-[ACP] + H+ + malonyl-[ACP] → [ACP] + 3-oxohexanoyl-[ACP] + CO2  (cytosol)
   Genes: OXSM or FASN
   Evidence: PMID 11750882, 4452359, 6137188, 7567999, 7834997, 8962082

6. MAR02157, EC 2.3.1.85, 2.3.1.86, 1.1.1.100
   3-oxohexanoyl-[ACP] + H+ + NADPH → D-3-hydroxyhexanoyl-[ACP] + NADP+  (cytosol)
   Genes: FASN
   Evidence: PMID 11750882, 4452359, 6137188, 7567999, 7834997, 8962082

7. MAR02158, EC 2.3.1.85, 4.2.1.59
   D-3-hydroxyhexanoyl-[ACP] → (2E)-hexenoyl-[ACP] + H2O  (cytosol)
   Genes: FASN
   Evidence: PMID 7567999

8. MAR02159, EC 2.3.1.85, 1.3.1.39
   (2E)-hexenoyl-[ACP] + H+ + NADPH → hexanoyl-[ACP] + NADP+  (cytosol)
   Genes: FASN
   Evidence: PMID 7567999

9. MAR02160, EC 2.3.1.85, 2.3.1.41, 2.3.1.179
   H+ + hexanoyl-[ACP] + malonyl-[ACP] → [ACP] + 3-oxooctanoyl-[ACP] + CO2  (cytosol)
   Genes: OXSM or FASN
   Evidence: PMID 11750882, 4452359, 6137188, 7567999, 7834997, 8962082

10. MAR02161, EC 2.3.1.85, 2.3.1.86, 1.1.1.100
   3-oxooctanoyl-[ACP] + H+ + NADPH → (R)-3-hydroxyoctanoyl-[ACP] + NADP+  (cytosol)
   Genes: FASN
   Evidence: PMID 11750882, 4452359, 6137188, 7567999, 7834997, 8962082

11. MAR02162, EC 2.3.1.85, 4.2.1.59
   (R)-3-hydroxyoctanoyl-[ACP] → (2E)-octenoyl-[ACP] + H2O  (cytosol)
   Genes: FASN
   Evidence: PMID 7567999

12. MAR02163, EC 2.3.1.85, 1.3.1.39
   (2E)-octenoyl-[ACP] + H+ + NADPH → NADP+ + octanoyl-[ACP]  (cytosol)
   Genes: FASN
   Evidence: PMID 7567999

13. MAR02164, EC 2.3.1.85, 2.3.1.41, 2.3.1.179
   H+ + malonyl-[ACP] + octanoyl-[ACP] → [ACP] + 3-oxodecanoyl-[ACP] + CO2  (cytosol)
   Genes: OXSM or FASN
   Evidence: PMID 11750882, 4452359, 6137188, 7567999, 7834997, 8962082

14. MAR02165, EC 2.3.1.85, 2.3.1.86, 1.1.1.100
   3-oxodecanoyl-[ACP] + H+ + NADPH → (R)-3-hydroxydecanoyl-[ACP] + NADP+  (cytosol)
   Genes: FASN
   Evidence: PMID 11750882, 4452359, 6137188, 7567999, 7834997, 8962082

15. MAR02166, EC 2.3.1.85, 4.2.1.59
   (R)-3-hydroxydecanoyl-[ACP] → (2E)-decenoyl-[ACP] + H2O  (cytosol)
   Genes: FASN
   Evidence: PMID 7567999

16. MAR02167, EC 2.3.1.85, 1.3.1.39
   (2E)-decenoyl-[ACP] + H+ + NADPH → decanoyl-[ACP] + NADP+  (cytosol)
   Genes: FASN
   Evidence: PMID 7567999

17. MAR02168, EC 2.3.1.85, 2.3.1.41, 2.3.1.179
   decanoyl-[ACP] + H+ + malonyl-[ACP] → [ACP] + 3-oxododecanoyl-[ACP] + CO2  (cytosol)
   Genes: OXSM or FASN
   Evidence: PMID 11750882, 4452359, 6137188, 7567999, 7834997, 8962082

18. MAR02169, EC 2.3.1.85, 2.3.1.86, 1.1.1.100
   3-oxododecanoyl-[ACP] + H+ + NADPH → D-3-hydroxydodecanoyl-[ACP] + NADP+  (cytosol)
   Genes: FASN
   Evidence: PMID 11750882, 4452359, 6137188, 7567999, 7834997, 8962082

19. MAR02170, EC 2.3.1.85, 4.2.1.59
   D-3-hydroxydodecanoyl-[ACP] → (2E)-dodecenoyl-[ACP] + H2O  (cytosol)
   Genes: FASN
   Evidence: PMID 7567999

20. MAR02171, EC 2.3.1.85, 1.3.1.39
   (2E)-dodecenoyl-[ACP] + H+ + NADPH → dodecanoyl-[ACP] + NADP+  (cytosol)
   Genes: FASN
   Evidence: PMID 7567999

21. MAR02173, EC 2.3.1.85, 2.3.1.41, 2.3.1.179
   dodecanoyl-[ACP] + H+ + malonyl-[ACP] → [ACP] + 3-oxotetradecanoyl-[ACP] + CO2  (cytosol)
   Genes: OXSM or FASN
   Evidence: PMID 11750882, 4452359, 6137188, 7567999, 7834997, 8962082 Closed in the default model.

22. MAR02174, EC 2.3.1.85, 2.3.1.86, 1.1.1.100
   3-oxotetradecanoyl-[ACP] + H+ + NADPH → HMA + NADP+  (cytosol)
   Genes: FASN
   Evidence: PMID 11750882, 4452359, 6137188, 7567999, 7834997, 8962082 Closed in the default model.

23. MAR02175, EC 2.3.1.85, 4.2.1.59
   HMA → (2E)-tetradecenoyl-[ACP] + H2O  (cytosol)
   Genes: FASN
   Evidence: PMID 7567999 Closed in the default model.

24. MAR02176, EC 2.3.1.85, 1.3.1.39
   (2E)-tetradecenoyl-[ACP] + H+ + NADPH → NADP+ + tetradecanoyl-[ACP]  (cytosol)
   Genes: FASN
   Evidence: PMID 7567999 Closed in the default model.

25. MAR02178, EC 2.3.1.85, 2.3.1.41, 2.3.1.179
   H+ + malonyl-[ACP] + tetradecanoyl-[ACP] → [ACP] + 3-oxohexadecanoyl-[ACP] + CO2  (cytosol)
   Genes: OXSM or FASN
   Evidence: PMID 11750882, 4452359, 6137188, 7567999, 7834997, 8962082 Closed in the default model.

26. MAR02179, EC 2.3.1.85, 2.3.1.86, 1.1.1.100
   3-oxohexadecanoyl-[ACP] + H+ + NADPH → (R)-3-hydroxypalmitoyl-[ACP] + NADP+  (cytosol)
   Genes: FASN
   Evidence: PMID 11750882, 4452359, 6137188, 7567999, 7834997, 8962082 Closed in the default model.

27. MAR02180, EC 2.3.1.85, 4.2.1.59
   (R)-3-hydroxypalmitoyl-[ACP] → (2E)-hexadecenoyl-[ACP] + H2O  (cytosol)
   Genes: FASN
   Evidence: PMID 7567999 Closed in the default model.

28. MAR02181, EC 2.3.1.85, 1.3.1.39
   (2E)-hexadecenoyl-[ACP] + H+ + NADPH → hexadecanoyl-[ACP] + NADP+  (cytosol)
   Genes: FASN
   Evidence: PMID 7567999 Closed in the default model.

29. MAR04156, EC 6.4.1.2
   acetyl-CoA + ATP + HCO3- → ADP + H+ + malonyl-CoA + Pi  (cytosol)
   Genes: ACACB or ACACA
   Evidence: PMID 7732023, 16854592, 18455495, 10677481, 16721829, 17126822, 235695, 24055, 6116153, 6116159, 6116163, 6138355, 7732023, 9099716

30. MAR04295, EC 6.4.1.2
   acetyl-CoA + ATP + HCO3- → ADP + H+ + malonyl-CoA + Pi  (mitochondria)
   Genes: ACACB
   Evidence: PMID 10677481, 16721829, 17126822, 235695, 24055, 6116153, 6116159, 6116163, 6138355, 7732023, 9099716

Subsystem: Fatty acid biosynthesis (even-chain)